AGORA 1.03 Aerococcus viridans ATCC 11563: Urea cycle
Organism: Aerococcus viridans ATCC 11563
6 reactions and 6 genes.

reaction | equation | compartment | EC | gene rule | PMID
ACGS: N-acetylglutamate synthase | Acetyl-CoA + L-glutamate(1-) → N-acetyl-L-glutamate(2-) + Coenzyme A + proton | cytosol | 2.3.1.1 | 655812.3.peg.145 | -
ACODAr: Acetylornithine deacetylase, reversible | N(2)-acetyl-L-ornithine + Water ⇌ acetate + Ornithine | cytosol | - | g.2789.peg.445 or g.2789.peg.1492 | -
OCBT: ornithine carbamoyltransferase | Carbamoyl phosphate + Ornithine ⇌ L-citrulline + proton + hydrogenphosphate | cytosol | 2.1.3.3 | g.2789.peg.925 | -
ORNDC: Ornithine Decarboxylase | proton + Ornithine → carbon dioxide + Putrescine | cytosol | 4.1.1.17 | g.2789.peg.330 | -
AGPR: N-acetyl-g-glutamyl-phosphate reductase | 2-acetamido-5-oxopentanoate + Nicotinamide adenine dinucleotide phosphate + hydrogenphosphate ⇌ N-acetyl-L-gamma-glutamyl phosphate(3-) + proton + Nicotinamide adenine dinucleotide phosphate - reduced | cytosol | 1.2.1.38 | 655812.3.peg.146 | -
G5SADs: L-Glutamate 5-Semialdehyde Dehydratase (Spontaneous) | L-Glutamate 5-semialdehyde → 1-Pyrroline-5-carboxylate + Water + proton | cytosol | - | unknown gene | -